One subsystem of Path2Models BMID000000140593, a genome-scale metabolic model of Pusillimonas sp. (strain T7-7): 2 reactions and 2 genes.
The model assigns no subsystems; reactions are grouped by the KEGG pathway of their KEGG reaction, so a group may be only a fragment of its pathway. Arrows are two-way because the pipeline did not curate directions.

reaction | equation | compartment | EC | gene rule | PMID
R05506 | CoA + 3-oxo-3-phenylpropionyl-CoA <=> acetyl-CoA(4-) + benzoyl-CoA | intracellular | 2.3.1.-, 2.3.1.16 | PT7_3151 | -
R05440 | H(+) + NADH(2-) + ethylbenzene + dioxygen <=> cis-1,2-dihydro-3-ethylcatechol + NAD(+) | intracellular | 1.14.12.- | PT7_2669 | -

Genes: PT7_3151, PT7_2669

Subsystem: Ethylbenzene degradation